One subsystem of Lactobacillus acidophilus strain KLDS 1.0901 (Tjmoutinho/Lactobacillus), a genome-scale metabolic model of Lactobacillus acidophilus: 94 reactions and 70 genes.
The model file names no subsystems; reactions are grouped by the subsystem or pathway that their identifiers have in BiGG, VMH, KEGG or MetaCyc, so a group may be only a fragment of its pathway.

1. hydrogenase (ubiquinone-8: 2 protons), EC 1.18.99.1
   2 H+ [cytosol] + H2 [cytosol] + Ubiquinone-8 [cytosol] -> 2 H+ [extracellular] + Ubiquinol-8 [cytosol]
   Genes: 1579__SBML_DOT1SBML_DOT__peg_._402

2. L-methionine R-oxide transport via ABC system
   H2O [cytosol] + ATP [cytosol] + L-methionine R-oxide [extracellular] -> ADP [cytosol] + Phosphate [cytosol] + H+ [cytosol] + L-methionine R-oxide [cytosol]
   Genes: (1579__SBML_DOT1SBML_DOT__peg_._1090 or 1579__SBML_DOT1SBML_DOT__peg_._624) and 1579__SBML_DOT1SBML_DOT__peg_._1088

3. Lead (Pb+2) ABC transporter
   H2O [cytosol] + ATP [cytosol] + Pb [cytosol] -> ADP [cytosol] + Phosphate [cytosol] + H+ [cytosol] + Pb [extracellular]
   Genes: 1579__SBML_DOT1SBML_DOT__peg_._1440 or 1579__SBML_DOT1SBML_DOT__peg_._67

4. glycine transport in/out via proton symport, EC 2.A.3.1.-
   Glycine [extracellular] + H+ [extracellular] <-> Glycine [cytosol] + H+ [cytosol]
   Genes: 1579__SBML_DOT1SBML_DOT__peg_._125 or 1579__SBML_DOT1SBML_DOT__peg_._1516

5. oligopeptide-transporting ATPase, EC 3.6.3.23, 3.A.1.5.-
   H2O [cytosol] + ATP [cytosol] + L-alanylglycine [extracellular] -> ADP [cytosol] + Phosphate [cytosol] + H+ [cytosol] + L-alanylglycine [cytosol]
   Genes: (1579__SBML_DOT1SBML_DOT__peg_._1655 or 1579__SBML_DOT1SBML_DOT__peg_._710) or (1579__SBML_DOT1SBML_DOT__peg_._1653 or 1579__SBML_DOT1SBML_DOT__peg_._712) or (1579__SBML_DOT1SBML_DOT__peg_._1654 or 1579__SBML_DOT1SBML_DOT__peg_._709) or (1579__SBML_DOT1SBML_DOT__peg_._1649 or 1579__SBML_DOT1SBML_DOT__peg_._1650 or 1579__SBML_DOT1SBML_DOT__peg_._357 or 1579__SBML_DOT1SBML_DOT__peg_._619 or 1579__SBML_DOT1SBML_DOT__peg_._669 or 1579__SBML_DOT1SBML_DOT__peg_._670 or 1579__SBML_DOT1SBML_DOT__peg_._71 or 1579__SBML_DOT1SBML_DOT__peg_._713 or 1579__SBML_DOT1SBML_DOT__peg_._714 or 1579__SBML_DOT1SBML_DOT__peg_._715 or 1579__SBML_DOT1SBML_DOT__peg_._74 or 1579__SBML_DOT1SBML_DOT__peg_._793)

6. Dipeptide transport via ABC system (ala-thr), EC 3.A.1.5.-
   H2O [cytosol] + ATP [cytosol] + ala-L-Thr-L [extracellular] -> ADP [cytosol] + Phosphate [cytosol] + H+ [cytosol] + ala-L-Thr-L [cytosol]
   Genes: (1579__SBML_DOT1SBML_DOT__peg_._1655 or 1579__SBML_DOT1SBML_DOT__peg_._710) or (1579__SBML_DOT1SBML_DOT__peg_._1653 or 1579__SBML_DOT1SBML_DOT__peg_._712) or (1579__SBML_DOT1SBML_DOT__peg_._1654 or 1579__SBML_DOT1SBML_DOT__peg_._709) or (1579__SBML_DOT1SBML_DOT__peg_._1649 or 1579__SBML_DOT1SBML_DOT__peg_._1650 or 1579__SBML_DOT1SBML_DOT__peg_._357 or 1579__SBML_DOT1SBML_DOT__peg_._619 or 1579__SBML_DOT1SBML_DOT__peg_._669 or 1579__SBML_DOT1SBML_DOT__peg_._670 or 1579__SBML_DOT1SBML_DOT__peg_._71 or 1579__SBML_DOT1SBML_DOT__peg_._713 or 1579__SBML_DOT1SBML_DOT__peg_._714 or 1579__SBML_DOT1SBML_DOT__peg_._715 or 1579__SBML_DOT1SBML_DOT__peg_._74 or 1579__SBML_DOT1SBML_DOT__peg_._793)

7. Dipeptide transport via ABC system (ala-glu), EC 3.A.1.5.-
   H2O [cytosol] + ATP [cytosol] + ala-L-glu-L [extracellular] -> ADP [cytosol] + Phosphate [cytosol] + H+ [cytosol] + ala-L-glu-L [cytosol]
   Genes: (1579__SBML_DOT1SBML_DOT__peg_._1655 or 1579__SBML_DOT1SBML_DOT__peg_._710) or (1579__SBML_DOT1SBML_DOT__peg_._1653 or 1579__SBML_DOT1SBML_DOT__peg_._712) or (1579__SBML_DOT1SBML_DOT__peg_._1654 or 1579__SBML_DOT1SBML_DOT__peg_._709) or (1579__SBML_DOT1SBML_DOT__peg_._1649 or 1579__SBML_DOT1SBML_DOT__peg_._1650 or 1579__SBML_DOT1SBML_DOT__peg_._357 or 1579__SBML_DOT1SBML_DOT__peg_._619 or 1579__SBML_DOT1SBML_DOT__peg_._669 or 1579__SBML_DOT1SBML_DOT__peg_._670 or 1579__SBML_DOT1SBML_DOT__peg_._71 or 1579__SBML_DOT1SBML_DOT__peg_._713 or 1579__SBML_DOT1SBML_DOT__peg_._714 or 1579__SBML_DOT1SBML_DOT__peg_._715 or 1579__SBML_DOT1SBML_DOT__peg_._74 or 1579__SBML_DOT1SBML_DOT__peg_._793)

8. salicin transport via PEP:Pyr PTS
   Phosphoenolpyruvate [cytosol] + Salicin [extracellular] <-> Pyruvate [cytosol] + Salicin-6P [cytosol]
   Genes: (1579__SBML_DOT1SBML_DOT__peg_._1266 or 1579__SBML_DOT1SBML_DOT__peg_._314 or 1579__SBML_DOT1SBML_DOT__peg_._445 or 1579__SBML_DOT1SBML_DOT__peg_._543) and (1579__SBML_DOT1SBML_DOT__peg_._1266 or 1579__SBML_DOT1SBML_DOT__peg_._314 or 1579__SBML_DOT1SBML_DOT__peg_._445 or 1579__SBML_DOT1SBML_DOT__peg_._543) and (1579__SBML_DOT1SBML_DOT__peg_._1266 or 1579__SBML_DOT1SBML_DOT__peg_._314 or 1579__SBML_DOT1SBML_DOT__peg_._445 or 1579__SBML_DOT1SBML_DOT__peg_._543) and 1579__SBML_DOT1SBML_DOT__peg_._1343

9. D-glucosamine transport via PEP:Pyr PTS
   Phosphoenolpyruvate [cytosol] + GLUM [extracellular] <-> Pyruvate [cytosol] + D-Glucosamine phosphate [cytosol]
   Genes: 1579__SBML_DOT1SBML_DOT__peg_._1343

10. D-fructose transport via PEP:Pyr PTS
   Phosphoenolpyruvate [cytosol] + D-Fructose [extracellular] <-> Pyruvate [cytosol] + D-fructose-1-phosphate [cytosol]
   Genes: 1579__SBML_DOT1SBML_DOT__peg_._1343 and 1579__SBML_DOT1SBML_DOT__peg_._247 and 1579__SBML_DOT1SBML_DOT__peg_._247 and 1579__SBML_DOT1SBML_DOT__peg_._247

11. mannitol transport via PEP:Pyr PTS
   Phosphoenolpyruvate [cytosol] + D-Mannitol [extracellular] <-> Pyruvate [cytosol] + D-mannitol-1-phosphate [cytosol]
   Genes: 1579__SBML_DOT1SBML_DOT__peg_._1343

12. maltose transport via PEP:Pyr PTS
   Phosphoenolpyruvate [cytosol] + Maltose [extracellular] <-> Pyruvate [cytosol] + maltose-6-phosphate [cytosol]
   Genes: 1579__SBML_DOT1SBML_DOT__peg_._1343

13. sucrose transport via PEP:Pyr PTS
   Phosphoenolpyruvate [cytosol] + Sucrose [extracellular] <-> Pyruvate [cytosol] + 6-Phosphosucrose [cytosol]
   Genes: 1579__SBML_DOT1SBML_DOT__peg_._1343 and 1579__SBML_DOT1SBML_DOT__peg_._1853 and 1579__SBML_DOT1SBML_DOT__peg_._1853

14. Galactitol transport via PEP:Pyr PTS
   Phosphoenolpyruvate [cytosol] + Dulcose [extracellular] <-> Pyruvate [cytosol] + Galactitol 1-phosphate [cytosol]
   Genes: 1579__SBML_DOT1SBML_DOT__peg_._1343

15. N-Acetyl-D-glucosamine transport via PEP:Pyr PTS
   Phosphoenolpyruvate [cytosol] + N-Acetyl-D-glucosamine [extracellular] <-> Pyruvate [cytosol] + N-Acetyl-D-glucosamine 6-phosphate [cytosol]
   Genes: 1579__SBML_DOT1SBML_DOT__peg_._1343

16. arbutin transport via PEP:Pyr PTS
   Phosphoenolpyruvate [cytosol] + Ursin [extracellular] <-> Pyruvate [cytosol] + Arbutin-6P [cytosol]
   Genes: (1579__SBML_DOT1SBML_DOT__peg_._1266 or 1579__SBML_DOT1SBML_DOT__peg_._314 or 1579__SBML_DOT1SBML_DOT__peg_._445 or 1579__SBML_DOT1SBML_DOT__peg_._543) and (1579__SBML_DOT1SBML_DOT__peg_._1266 or 1579__SBML_DOT1SBML_DOT__peg_._314 or 1579__SBML_DOT1SBML_DOT__peg_._445 or 1579__SBML_DOT1SBML_DOT__peg_._543) and (1579__SBML_DOT1SBML_DOT__peg_._1266 or 1579__SBML_DOT1SBML_DOT__peg_._314 or 1579__SBML_DOT1SBML_DOT__peg_._445 or 1579__SBML_DOT1SBML_DOT__peg_._543) and 1579__SBML_DOT1SBML_DOT__peg_._1343

17. D-sorbitol transport via PEP:Pyr PTS
   Phosphoenolpyruvate [cytosol] + Sorbitol [extracellular] <-> Pyruvate [cytosol] + Sorbitol 6-phosphate [cytosol]
   Genes: 1579__SBML_DOT1SBML_DOT__peg_._1343

18. D-mannose transport via PEP:Pyr PTS
   Phosphoenolpyruvate [cytosol] + D-Mannose [extracellular] <-> Pyruvate [cytosol] + D-mannose-6-phosphate [cytosol]
   Genes: 1579__SBML_DOT1SBML_DOT__peg_._1520 or (1579__SBML_DOT1SBML_DOT__peg_._1343 and 1579__SBML_DOT1SBML_DOT__peg_._1521 and 1579__SBML_DOT1SBML_DOT__peg_._1522 and 1579__SBML_DOT1SBML_DOT__peg_._1522)

19. D-glucose transport via PEP:Pyr PTS
   D-Glucose [extracellular] + Phosphoenolpyruvate [cytosol] <-> Pyruvate [cytosol] + D-glucose-6-phosphate [cytosol]
   Genes: 1579__SBML_DOT1SBML_DOT__peg_._1343

20. trehalose transport via PEP:Pyr PTS
   Phosphoenolpyruvate [cytosol] + TRHL [extracellular] <-> Pyruvate [cytosol] + Trehalose 6-phosphate [cytosol]
   Genes: 1579__SBML_DOT1SBML_DOT__peg_._1343 and 1579__SBML_DOT1SBML_DOT__peg_._990 and 1579__SBML_DOT1SBML_DOT__peg_._990

21. cellobiose transport via PEP:Pyr PTS
   Phosphoenolpyruvate [cytosol] + CELB [extracellular] <-> Pyruvate [cytosol] + cellobiose 6-phoshate [cytosol]
   Genes: (1579__SBML_DOT1SBML_DOT__peg_._1012 or 1579__SBML_DOT1SBML_DOT__peg_._1109 or 1579__SBML_DOT1SBML_DOT__peg_._1114 or 1579__SBML_DOT1SBML_DOT__peg_._1365 or 1579__SBML_DOT1SBML_DOT__peg_._1487 or 1579__SBML_DOT1SBML_DOT__peg_._1679 or 1579__SBML_DOT1SBML_DOT__peg_._650) or 1579__SBML_DOT1SBML_DOT__peg_._1117

22. Cadmium-translocating P-type ATPase, EC 3.6.3.3, 3.6.3.46, 3.A.3.-.-
   H2O [cytosol] + ATP [cytosol] + Cd2+ [cytosol] -> ADP [cytosol] + Phosphate [cytosol] + H+ [cytosol] + Cd2+ [extracellular]
   Genes: 1579__SBML_DOT1SBML_DOT__peg_._1440 or 1579__SBML_DOT1SBML_DOT__peg_._67

23. ATP phosphohydrolase (glycerol-3-phosphate-importing), EC 3.6.3.20, 7.6.2.j
   H2O [cytosol] + ATP [cytosol] + Glycerol-3-phosphate [extracellular] -> ADP [cytosol] + Phosphate [cytosol] + H+ [cytosol] + Glycerol-3-phosphate [cytosol]
   Genes: 1579__SBML_DOT1SBML_DOT__peg_._377 or 1579__SBML_DOT1SBML_DOT__peg_._379

24. H2Ot5
   H2O [cytosol] -> H2O [extracellular]

25. oligopeptide-transporting ATPase, EC 3.6.3.23, 3.A.1.5.-
   H2O [cytosol] + ATP [cytosol] + Cys-Gly [extracellular] -> ADP [cytosol] + Phosphate [cytosol] + H+ [cytosol] + Cys-Gly [cytosol]
   Genes: (1579__SBML_DOT1SBML_DOT__peg_._1655 or 1579__SBML_DOT1SBML_DOT__peg_._710) or (1579__SBML_DOT1SBML_DOT__peg_._1653 or 1579__SBML_DOT1SBML_DOT__peg_._712) or (1579__SBML_DOT1SBML_DOT__peg_._1654 or 1579__SBML_DOT1SBML_DOT__peg_._709) or (1579__SBML_DOT1SBML_DOT__peg_._1649 or 1579__SBML_DOT1SBML_DOT__peg_._1650 or 1579__SBML_DOT1SBML_DOT__peg_._357 or 1579__SBML_DOT1SBML_DOT__peg_._619 or 1579__SBML_DOT1SBML_DOT__peg_._669 or 1579__SBML_DOT1SBML_DOT__peg_._670 or 1579__SBML_DOT1SBML_DOT__peg_._71 or 1579__SBML_DOT1SBML_DOT__peg_._713 or 1579__SBML_DOT1SBML_DOT__peg_._714 or 1579__SBML_DOT1SBML_DOT__peg_._715 or 1579__SBML_DOT1SBML_DOT__peg_._74 or 1579__SBML_DOT1SBML_DOT__peg_._793)

26. Ammonia transport via diffusion
   NH3 [extracellular] <-> NH3 [cytosol]
   Genes: 1579__SBML_DOT1SBML_DOT__peg_._1505

27. oligopeptide-transporting ATPase, EC 3.6.3.23, 3.A.1.5.-
   H2O [cytosol] + ATP [cytosol] + Gly-Met [extracellular] -> ADP [cytosol] + Phosphate [cytosol] + H+ [cytosol] + Gly-Met [cytosol]
   Genes: (1579__SBML_DOT1SBML_DOT__peg_._1655 or 1579__SBML_DOT1SBML_DOT__peg_._710) or (1579__SBML_DOT1SBML_DOT__peg_._1653 or 1579__SBML_DOT1SBML_DOT__peg_._712) or (1579__SBML_DOT1SBML_DOT__peg_._1654 or 1579__SBML_DOT1SBML_DOT__peg_._709) or (1579__SBML_DOT1SBML_DOT__peg_._1649 or 1579__SBML_DOT1SBML_DOT__peg_._1650 or 1579__SBML_DOT1SBML_DOT__peg_._357 or 1579__SBML_DOT1SBML_DOT__peg_._619 or 1579__SBML_DOT1SBML_DOT__peg_._669 or 1579__SBML_DOT1SBML_DOT__peg_._670 or 1579__SBML_DOT1SBML_DOT__peg_._71 or 1579__SBML_DOT1SBML_DOT__peg_._713 or 1579__SBML_DOT1SBML_DOT__peg_._714 or 1579__SBML_DOT1SBML_DOT__peg_._715 or 1579__SBML_DOT1SBML_DOT__peg_._74 or 1579__SBML_DOT1SBML_DOT__peg_._793)

28. phosphate-transporting ATPase, EC 3.6.3.27, 3.A.1.7.-, 7.3.2.1
   H2O [cytosol] + ATP [cytosol] + Phosphate [extracellular] <-> ADP [cytosol] + 2 Phosphate [cytosol] + H+ [cytosol]
   Genes: (1579__SBML_DOT1SBML_DOT__peg_._1816 or 1579__SBML_DOT1SBML_DOT__peg_._1817) and 1579__SBML_DOT1SBML_DOT__peg_._1813 and 1579__SBML_DOT1SBML_DOT__peg_._1814 and 1579__SBML_DOT1SBML_DOT__peg_._1815

29. nonpolar-amino-acid-transporting ATPase, EC 3.6.3.22
   H2O [cytosol] + ATP [cytosol] + L-Methionine [extracellular] -> ADP [cytosol] + Phosphate [cytosol] + L-Methionine [cytosol] + H+ [cytosol]
   Genes: (1579__SBML_DOT1SBML_DOT__peg_._1090 or 1579__SBML_DOT1SBML_DOT__peg_._624) and 1579__SBML_DOT1SBML_DOT__peg_._1088

30. cytochrome oxidase bo3 (ubiquinol-8: 2.5 protons)
   0.5 O2 [cytosol] + 2.5 H+ [cytosol] + Ubiquinol-8 [cytosol] -> H2O [cytosol] + 2.5 H+ [extracellular] + Ubiquinone-8 [cytosol]
   Genes: 1579__SBML_DOT1SBML_DOT__peg_._402

31. zinc transport via ABC system, EC 3.A.1.15.-, 7.2.2.s
   H2O [cytosol] + ATP [cytosol] + Zn2+ [extracellular] -> ADP [cytosol] + Phosphate [cytosol] + Zn2+ [cytosol] + H+ [cytosol]
   Genes: 1579__SBML_DOT1SBML_DOT__peg_._252

32. oligopeptide-transporting ATPase, EC 3.6.3.23, 3.A.1.5.-
   H2O [cytosol] + ATP [cytosol] + ala-L-asp-L [extracellular] -> ADP [cytosol] + Phosphate [cytosol] + H+ [cytosol] + ala-L-asp-L [cytosol]
   Genes: (1579__SBML_DOT1SBML_DOT__peg_._1655 or 1579__SBML_DOT1SBML_DOT__peg_._710) or (1579__SBML_DOT1SBML_DOT__peg_._1653 or 1579__SBML_DOT1SBML_DOT__peg_._712) or (1579__SBML_DOT1SBML_DOT__peg_._1654 or 1579__SBML_DOT1SBML_DOT__peg_._709) or (1579__SBML_DOT1SBML_DOT__peg_._1649 or 1579__SBML_DOT1SBML_DOT__peg_._1650 or 1579__SBML_DOT1SBML_DOT__peg_._357 or 1579__SBML_DOT1SBML_DOT__peg_._619 or 1579__SBML_DOT1SBML_DOT__peg_._669 or 1579__SBML_DOT1SBML_DOT__peg_._670 or 1579__SBML_DOT1SBML_DOT__peg_._71 or 1579__SBML_DOT1SBML_DOT__peg_._713 or 1579__SBML_DOT1SBML_DOT__peg_._714 or 1579__SBML_DOT1SBML_DOT__peg_._715 or 1579__SBML_DOT1SBML_DOT__peg_._74 or 1579__SBML_DOT1SBML_DOT__peg_._793)

33. Gly-Phe ABC transporters, EC 3.A.1.5.-
   H2O [cytosol] + ATP [cytosol] + Gly-Phe [extracellular] -> ADP [cytosol] + Phosphate [cytosol] + H+ [cytosol] + Gly-Phe [cytosol]
   Genes: (1579__SBML_DOT1SBML_DOT__peg_._1655 or 1579__SBML_DOT1SBML_DOT__peg_._710) or (1579__SBML_DOT1SBML_DOT__peg_._1653 or 1579__SBML_DOT1SBML_DOT__peg_._712) or (1579__SBML_DOT1SBML_DOT__peg_._1654 or 1579__SBML_DOT1SBML_DOT__peg_._709) or (1579__SBML_DOT1SBML_DOT__peg_._1649 or 1579__SBML_DOT1SBML_DOT__peg_._1650 or 1579__SBML_DOT1SBML_DOT__peg_._357 or 1579__SBML_DOT1SBML_DOT__peg_._619 or 1579__SBML_DOT1SBML_DOT__peg_._669 or 1579__SBML_DOT1SBML_DOT__peg_._670 or 1579__SBML_DOT1SBML_DOT__peg_._71 or 1579__SBML_DOT1SBML_DOT__peg_._713 or 1579__SBML_DOT1SBML_DOT__peg_._714 or 1579__SBML_DOT1SBML_DOT__peg_._715 or 1579__SBML_DOT1SBML_DOT__peg_._74 or 1579__SBML_DOT1SBML_DOT__peg_._793)

34. D-serine transport via proton symport, EC 2.A.3.1.-
   H+ [extracellular] + D-Serine [extracellular] <-> H+ [cytosol] + D-Serine [cytosol]
   Genes: 1579__SBML_DOT1SBML_DOT__peg_._125 or 1579__SBML_DOT1SBML_DOT__peg_._1516

35. 4-aminobutyrate/glutamate antiport
   L-Glutamate [extracellular] + GABA [cytosol] <-> L-Glutamate [cytosol] + GABA [extracellular]
   Genes: 1579__SBML_DOT1SBML_DOT__peg_._6

36. SERt2, EC 2.A.42.-.-
   L-Serine [extracellular] + H+ [extracellular] <-> L-Serine [cytosol] + H+ [cytosol]
   Genes: 1579__SBML_DOT1SBML_DOT__peg_._125 or 1579__SBML_DOT1SBML_DOT__peg_._1516

37. D-methionine transport via ABC system, EC 7.4.2.j
   H2O [cytosol] + ATP [cytosol] + D-Methionine [extracellular] -> ADP [cytosol] + Phosphate [cytosol] + H+ [cytosol] + D-Methionine [cytosol]
   Genes: (1579__SBML_DOT1SBML_DOT__peg_._1090 or 1579__SBML_DOT1SBML_DOT__peg_._624) and 1579__SBML_DOT1SBML_DOT__peg_._1088

38. Gly-Cys ABC transporters, EC 3.A.1.5.-
   H2O [cytosol] + ATP [cytosol] + Gly-Cys [extracellular] -> ADP [cytosol] + Phosphate [cytosol] + H+ [cytosol] + Gly-Cys [cytosol]
   Genes: (1579__SBML_DOT1SBML_DOT__peg_._1655 or 1579__SBML_DOT1SBML_DOT__peg_._710) or (1579__SBML_DOT1SBML_DOT__peg_._1653 or 1579__SBML_DOT1SBML_DOT__peg_._712) or (1579__SBML_DOT1SBML_DOT__peg_._1654 or 1579__SBML_DOT1SBML_DOT__peg_._709) or (1579__SBML_DOT1SBML_DOT__peg_._1649 or 1579__SBML_DOT1SBML_DOT__peg_._1650 or 1579__SBML_DOT1SBML_DOT__peg_._357 or 1579__SBML_DOT1SBML_DOT__peg_._619 or 1579__SBML_DOT1SBML_DOT__peg_._669 or 1579__SBML_DOT1SBML_DOT__peg_._670 or 1579__SBML_DOT1SBML_DOT__peg_._71 or 1579__SBML_DOT1SBML_DOT__peg_._713 or 1579__SBML_DOT1SBML_DOT__peg_._714 or 1579__SBML_DOT1SBML_DOT__peg_._715 or 1579__SBML_DOT1SBML_DOT__peg_._74 or 1579__SBML_DOT1SBML_DOT__peg_._793)

39. Xanthine ion-coupled transport, EC 2.A.40.-.-
   H+ [extracellular] + XAN [extracellular] <-> H+ [cytosol] + XAN [cytosol]
   Genes: 1579__SBML_DOT1SBML_DOT__peg_._1691

40. oligopeptide-transporting ATPase, EC 3.6.3.23, 3.A.1.5.-
   H2O [cytosol] + ATP [cytosol] + Gly-Gln [extracellular] -> ADP [cytosol] + Phosphate [cytosol] + H+ [cytosol] + Gly-Gln [cytosol]
   Genes: (1579__SBML_DOT1SBML_DOT__peg_._1655 or 1579__SBML_DOT1SBML_DOT__peg_._710) or (1579__SBML_DOT1SBML_DOT__peg_._1653 or 1579__SBML_DOT1SBML_DOT__peg_._712) or (1579__SBML_DOT1SBML_DOT__peg_._1654 or 1579__SBML_DOT1SBML_DOT__peg_._709) or (1579__SBML_DOT1SBML_DOT__peg_._1649 or 1579__SBML_DOT1SBML_DOT__peg_._1650 or 1579__SBML_DOT1SBML_DOT__peg_._357 or 1579__SBML_DOT1SBML_DOT__peg_._619 or 1579__SBML_DOT1SBML_DOT__peg_._669 or 1579__SBML_DOT1SBML_DOT__peg_._670 or 1579__SBML_DOT1SBML_DOT__peg_._71 or 1579__SBML_DOT1SBML_DOT__peg_._713 or 1579__SBML_DOT1SBML_DOT__peg_._714 or 1579__SBML_DOT1SBML_DOT__peg_._715 or 1579__SBML_DOT1SBML_DOT__peg_._74 or 1579__SBML_DOT1SBML_DOT__peg_._793)

41. riboflavin transport in via proton symport
   H+ [extracellular] + Riboflavin [extracellular] <-> H+ [cytosol] + Riboflavin [cytosol]
   Genes: 1579__SBML_DOT1SBML_DOT__peg_._1035

42. ATP phosphohydrolase (disaccharide-importing), EC 3.6.3.18
   H2O [cytosol] + ATP [cytosol] + Amylotriose [extracellular] -> ADP [cytosol] + Phosphate [cytosol] + H+ [cytosol] + Amylotriose [cytosol]
   Genes: 1579__SBML_DOT1SBML_DOT__peg_._161

43. D-alanine transport via proton symport, EC 2.A.3.1.-
   H+ [extracellular] + D-Alanine [extracellular] <-> H+ [cytosol] + D-Alanine [cytosol]
   Genes: (1579__SBML_DOT1SBML_DOT__peg_._125 or 1579__SBML_DOT1SBML_DOT__peg_._1516) or (1579__SBML_DOT1SBML_DOT__peg_._125 or 1579__SBML_DOT1SBML_DOT__peg_._1516)

44. monosaccharide-transporting ATPase, EC 3.6.3.17
   H2O [cytosol] + ATP [cytosol] + Thyminose [extracellular] -> ADP [cytosol] + Phosphate [cytosol] + H+ [cytosol] + Thyminose [cytosol]
   Genes: 1579__SBML_DOT1SBML_DOT__peg_._537 and 1579__SBML_DOT1SBML_DOT__peg_._539 and 1579__SBML_DOT1SBML_DOT__peg_._540

45. Maltose-ABC transport, EC 3.6.3.18, 3.6.3.19, 3.A.1.1.-
   H2O [cytosol] + ATP [cytosol] + Maltose [extracellular] -> ADP [cytosol] + Phosphate [cytosol] + H+ [cytosol] + Maltose [cytosol]
   Genes: 1579__SBML_DOT1SBML_DOT__peg_._161

46. Gly-Try ABC transporters, EC 3.A.1.5.-
   H2O [cytosol] + ATP [cytosol] + Gly-Tyr [extracellular] -> ADP [cytosol] + Phosphate [cytosol] + H+ [cytosol] + Gly-Tyr [cytosol]
   Genes: (1579__SBML_DOT1SBML_DOT__peg_._1655 or 1579__SBML_DOT1SBML_DOT__peg_._710) or (1579__SBML_DOT1SBML_DOT__peg_._1653 or 1579__SBML_DOT1SBML_DOT__peg_._712) or (1579__SBML_DOT1SBML_DOT__peg_._1654 or 1579__SBML_DOT1SBML_DOT__peg_._709) or (1579__SBML_DOT1SBML_DOT__peg_._1649 or 1579__SBML_DOT1SBML_DOT__peg_._1650 or 1579__SBML_DOT1SBML_DOT__peg_._357 or 1579__SBML_DOT1SBML_DOT__peg_._619 or 1579__SBML_DOT1SBML_DOT__peg_._669 or 1579__SBML_DOT1SBML_DOT__peg_._670 or 1579__SBML_DOT1SBML_DOT__peg_._71 or 1579__SBML_DOT1SBML_DOT__peg_._713 or 1579__SBML_DOT1SBML_DOT__peg_._714 or 1579__SBML_DOT1SBML_DOT__peg_._715 or 1579__SBML_DOT1SBML_DOT__peg_._74 or 1579__SBML_DOT1SBML_DOT__peg_._793)

47. ATP phosphohydrolase (ferric-ion-transporting), EC 3.6.3.30, 7.2.2.e
   H2O [cytosol] + ATP [cytosol] + fe3 [extracellular] -> ADP [cytosol] + Phosphate [cytosol] + H+ [cytosol] + fe3 [cytosol]

48. Proton sodium antiport
   H+ [cytosol] + Na+ [extracellular] <-> H+ [extracellular] + Na+ [cytosol]
   Genes: 1579__SBML_DOT1SBML_DOT__peg_._100 or 1579__SBML_DOT1SBML_DOT__peg_._100

49. cobalt transport in/out via permease (no H+)
   Co2+ [cytosol] <-> Co2+ [extracellular]
   Genes: 1579__SBML_DOT1SBML_DOT__peg_._382

50. L-methionine S-oxide transport via ABC system
   H2O [cytosol] + ATP [cytosol] + L-Methionine S-oxide [extracellular] -> ADP [cytosol] + Phosphate [cytosol] + H+ [cytosol] + L-Methionine S-oxide [cytosol]
   Genes: (1579__SBML_DOT1SBML_DOT__peg_._1090 or 1579__SBML_DOT1SBML_DOT__peg_._624) and 1579__SBML_DOT1SBML_DOT__peg_._1088

51. Mercury (Hg+2) ABC transporter
   H2O [cytosol] + ATP [cytosol] + Hg2+ [cytosol] -> ADP [cytosol] + Phosphate [cytosol] + H+ [cytosol] + Hg2+ [extracellular]
   Genes: 1579__SBML_DOT1SBML_DOT__peg_._1440 or 1579__SBML_DOT1SBML_DOT__peg_._67

52. oligopeptide-transporting ATPase, EC 3.6.3.23, 3.A.1.5.-
   H2O [cytosol] + ATP [cytosol] + Ala-Leu [extracellular] -> ADP [cytosol] + Phosphate [cytosol] + H+ [cytosol] + Ala-Leu [cytosol]
   Genes: (1579__SBML_DOT1SBML_DOT__peg_._1655 or 1579__SBML_DOT1SBML_DOT__peg_._710) or (1579__SBML_DOT1SBML_DOT__peg_._1653 or 1579__SBML_DOT1SBML_DOT__peg_._712) or (1579__SBML_DOT1SBML_DOT__peg_._1654 or 1579__SBML_DOT1SBML_DOT__peg_._709) or (1579__SBML_DOT1SBML_DOT__peg_._1649 or 1579__SBML_DOT1SBML_DOT__peg_._1650 or 1579__SBML_DOT1SBML_DOT__peg_._357 or 1579__SBML_DOT1SBML_DOT__peg_._619 or 1579__SBML_DOT1SBML_DOT__peg_._669 or 1579__SBML_DOT1SBML_DOT__peg_._670 or 1579__SBML_DOT1SBML_DOT__peg_._71 or 1579__SBML_DOT1SBML_DOT__peg_._713 or 1579__SBML_DOT1SBML_DOT__peg_._714 or 1579__SBML_DOT1SBML_DOT__peg_._715 or 1579__SBML_DOT1SBML_DOT__peg_._74 or 1579__SBML_DOT1SBML_DOT__peg_._793)

53. oligopeptide-transporting ATPase, EC 3.6.3.23
   H2O [cytosol] + ATP [cytosol] + gly-asp-L [extracellular] -> ADP [cytosol] + Phosphate [cytosol] + H+ [cytosol] + gly-asp-L [cytosol]
   Genes: (1579__SBML_DOT1SBML_DOT__peg_._1655 or 1579__SBML_DOT1SBML_DOT__peg_._710) or (1579__SBML_DOT1SBML_DOT__peg_._1653 or 1579__SBML_DOT1SBML_DOT__peg_._712) or (1579__SBML_DOT1SBML_DOT__peg_._1654 or 1579__SBML_DOT1SBML_DOT__peg_._709) or (1579__SBML_DOT1SBML_DOT__peg_._1649 or 1579__SBML_DOT1SBML_DOT__peg_._1650 or 1579__SBML_DOT1SBML_DOT__peg_._357 or 1579__SBML_DOT1SBML_DOT__peg_._619 or 1579__SBML_DOT1SBML_DOT__peg_._669 or 1579__SBML_DOT1SBML_DOT__peg_._670 or 1579__SBML_DOT1SBML_DOT__peg_._71 or 1579__SBML_DOT1SBML_DOT__peg_._713 or 1579__SBML_DOT1SBML_DOT__peg_._714 or 1579__SBML_DOT1SBML_DOT__peg_._715 or 1579__SBML_DOT1SBML_DOT__peg_._74 or 1579__SBML_DOT1SBML_DOT__peg_._793)

54. cytochrome oxidase bd (menaquinol-8: 2 protons)
   0.5 O2 [cytosol] + 2 H+ [cytosol] + Menaquinol 8 [cytosol] -> H2O [cytosol] + 2 H+ [extracellular] + Menaquinone 8 [cytosol]
   Genes: 1579__SBML_DOT1SBML_DOT__peg_._402

55. Hypoxanthine ion-coupled transport
   H+ [extracellular] + HYXN [extracellular] <-> H+ [cytosol] + HYXN [cytosol]
   Genes: 1579__SBML_DOT1SBML_DOT__peg_._76 or 1579__SBML_DOT1SBML_DOT__peg_._80

56. Dipeptide transport via ABC system (gly-pro-L), EC 3.A.1.5.-
   H2O [cytosol] + ATP [cytosol] + gly-pro-L [extracellular] -> ADP [cytosol] + Phosphate [cytosol] + H+ [cytosol] + gly-pro-L [cytosol]
   Genes: (1579__SBML_DOT1SBML_DOT__peg_._1655 or 1579__SBML_DOT1SBML_DOT__peg_._710) or (1579__SBML_DOT1SBML_DOT__peg_._1653 or 1579__SBML_DOT1SBML_DOT__peg_._712) or (1579__SBML_DOT1SBML_DOT__peg_._1654 or 1579__SBML_DOT1SBML_DOT__peg_._709) or (1579__SBML_DOT1SBML_DOT__peg_._1649 or 1579__SBML_DOT1SBML_DOT__peg_._1650 or 1579__SBML_DOT1SBML_DOT__peg_._357 or 1579__SBML_DOT1SBML_DOT__peg_._619 or 1579__SBML_DOT1SBML_DOT__peg_._669 or 1579__SBML_DOT1SBML_DOT__peg_._670 or 1579__SBML_DOT1SBML_DOT__peg_._71 or 1579__SBML_DOT1SBML_DOT__peg_._713 or 1579__SBML_DOT1SBML_DOT__peg_._714 or 1579__SBML_DOT1SBML_DOT__peg_._715 or 1579__SBML_DOT1SBML_DOT__peg_._74 or 1579__SBML_DOT1SBML_DOT__peg_._793)

57. maltohexaose transport via ABC system
   H2O [cytosol] + ATP [cytosol] + Maltohexaose [extracellular] -> ADP [cytosol] + Phosphate [cytosol] + H+ [cytosol] + Maltohexaose [cytosol]
   Genes: 1579__SBML_DOT1SBML_DOT__peg_._161

58. Gly-Leu ABC transporters, EC 3.A.1.5.-
   H2O [cytosol] + ATP [cytosol] + Gly-Leu [extracellular] -> ADP [cytosol] + Phosphate [cytosol] + H+ [cytosol] + Gly-Leu [cytosol]
   Genes: (1579__SBML_DOT1SBML_DOT__peg_._1655 or 1579__SBML_DOT1SBML_DOT__peg_._710) or (1579__SBML_DOT1SBML_DOT__peg_._1653 or 1579__SBML_DOT1SBML_DOT__peg_._712) or (1579__SBML_DOT1SBML_DOT__peg_._1654 or 1579__SBML_DOT1SBML_DOT__peg_._709) or (1579__SBML_DOT1SBML_DOT__peg_._1649 or 1579__SBML_DOT1SBML_DOT__peg_._1650 or 1579__SBML_DOT1SBML_DOT__peg_._357 or 1579__SBML_DOT1SBML_DOT__peg_._619 or 1579__SBML_DOT1SBML_DOT__peg_._669 or 1579__SBML_DOT1SBML_DOT__peg_._670 or 1579__SBML_DOT1SBML_DOT__peg_._71 or 1579__SBML_DOT1SBML_DOT__peg_._713 or 1579__SBML_DOT1SBML_DOT__peg_._714 or 1579__SBML_DOT1SBML_DOT__peg_._715 or 1579__SBML_DOT1SBML_DOT__peg_._74 or 1579__SBML_DOT1SBML_DOT__peg_._793)

59. O2 transport via diffusion
   O2 [extracellular] <-> O2 [cytosol]

60. Dipeptide transport via ABC system (gly-glu)
   H2O [cytosol] + ATP [cytosol] + gly-glu-L [extracellular] -> ADP [cytosol] + Phosphate [cytosol] + H+ [cytosol] + gly-glu-L [cytosol]
   Genes: (1579__SBML_DOT1SBML_DOT__peg_._1655 or 1579__SBML_DOT1SBML_DOT__peg_._710) or (1579__SBML_DOT1SBML_DOT__peg_._1653 or 1579__SBML_DOT1SBML_DOT__peg_._712) or (1579__SBML_DOT1SBML_DOT__peg_._1654 or 1579__SBML_DOT1SBML_DOT__peg_._709) or (1579__SBML_DOT1SBML_DOT__peg_._1649 or 1579__SBML_DOT1SBML_DOT__peg_._1650 or 1579__SBML_DOT1SBML_DOT__peg_._357 or 1579__SBML_DOT1SBML_DOT__peg_._619 or 1579__SBML_DOT1SBML_DOT__peg_._669 or 1579__SBML_DOT1SBML_DOT__peg_._670 or 1579__SBML_DOT1SBML_DOT__peg_._71 or 1579__SBML_DOT1SBML_DOT__peg_._713 or 1579__SBML_DOT1SBML_DOT__peg_._714 or 1579__SBML_DOT1SBML_DOT__peg_._715 or 1579__SBML_DOT1SBML_DOT__peg_._74 or 1579__SBML_DOT1SBML_DOT__peg_._793)

61. oligopeptide-transporting ATPase, EC 3.6.3.23, 3.A.1.5.-
   H2O [cytosol] + ATP [cytosol] + Ala-Gln [extracellular] -> ADP [cytosol] + Phosphate [cytosol] + H+ [cytosol] + Ala-Gln [cytosol]
   Genes: (1579__SBML_DOT1SBML_DOT__peg_._1655 or 1579__SBML_DOT1SBML_DOT__peg_._710) or (1579__SBML_DOT1SBML_DOT__peg_._1653 or 1579__SBML_DOT1SBML_DOT__peg_._712) or (1579__SBML_DOT1SBML_DOT__peg_._1654 or 1579__SBML_DOT1SBML_DOT__peg_._709) or (1579__SBML_DOT1SBML_DOT__peg_._1649 or 1579__SBML_DOT1SBML_DOT__peg_._1650 or 1579__SBML_DOT1SBML_DOT__peg_._357 or 1579__SBML_DOT1SBML_DOT__peg_._619 or 1579__SBML_DOT1SBML_DOT__peg_._669 or 1579__SBML_DOT1SBML_DOT__peg_._670 or 1579__SBML_DOT1SBML_DOT__peg_._71 or 1579__SBML_DOT1SBML_DOT__peg_._713 or 1579__SBML_DOT1SBML_DOT__peg_._714 or 1579__SBML_DOT1SBML_DOT__peg_._715 or 1579__SBML_DOT1SBML_DOT__peg_._74 or 1579__SBML_DOT1SBML_DOT__peg_._793)

62. Uracil permease, EC 2.A.40.-.-
   H+ [extracellular] + Uracil [extracellular] <-> H+ [cytosol] + Uracil [cytosol]
   Genes: 1579__SBML_DOT1SBML_DOT__peg_._1420

63. ATP phosphohydrolase (polar-amino-acid-importing), EC 3.6.3.21, 7.4.2.1
   H2O [cytosol] + ATP [cytosol] + L-Glutamine [extracellular] -> ADP [cytosol] + Phosphate [cytosol] + L-Glutamine [cytosol] + H+ [cytosol]
   Genes: 1579__SBML_DOT1SBML_DOT__peg_._1404

64. Dipeptide transport via ABC system (met-ala), EC 3.A.1.5.-
   H2O [cytosol] + ATP [cytosol] + met-L-ala-L [extracellular] -> ADP [cytosol] + Phosphate [cytosol] + H+ [cytosol] + met-L-ala-L [cytosol]
   Genes: (1579__SBML_DOT1SBML_DOT__peg_._1655 or 1579__SBML_DOT1SBML_DOT__peg_._710) or (1579__SBML_DOT1SBML_DOT__peg_._1653 or 1579__SBML_DOT1SBML_DOT__peg_._712) or (1579__SBML_DOT1SBML_DOT__peg_._1654 or 1579__SBML_DOT1SBML_DOT__peg_._709) or (1579__SBML_DOT1SBML_DOT__peg_._1649 or 1579__SBML_DOT1SBML_DOT__peg_._1650 or 1579__SBML_DOT1SBML_DOT__peg_._357 or 1579__SBML_DOT1SBML_DOT__peg_._619 or 1579__SBML_DOT1SBML_DOT__peg_._669 or 1579__SBML_DOT1SBML_DOT__peg_._670 or 1579__SBML_DOT1SBML_DOT__peg_._71 or 1579__SBML_DOT1SBML_DOT__peg_._713 or 1579__SBML_DOT1SBML_DOT__peg_._714 or 1579__SBML_DOT1SBML_DOT__peg_._715 or 1579__SBML_DOT1SBML_DOT__peg_._74 or 1579__SBML_DOT1SBML_DOT__peg_._793)

65. Dipeptide transport via ABC system (gly-asn), EC 3.A.1.5.-
   H2O [cytosol] + ATP [cytosol] + gly-asn-L [extracellular] -> ADP [cytosol] + Phosphate [cytosol] + H+ [cytosol] + gly-asn-L [cytosol]
   Genes: (1579__SBML_DOT1SBML_DOT__peg_._1655 or 1579__SBML_DOT1SBML_DOT__peg_._710) or (1579__SBML_DOT1SBML_DOT__peg_._1653 or 1579__SBML_DOT1SBML_DOT__peg_._712) or (1579__SBML_DOT1SBML_DOT__peg_._1654 or 1579__SBML_DOT1SBML_DOT__peg_._709) or (1579__SBML_DOT1SBML_DOT__peg_._1649 or 1579__SBML_DOT1SBML_DOT__peg_._1650 or 1579__SBML_DOT1SBML_DOT__peg_._357 or 1579__SBML_DOT1SBML_DOT__peg_._619 or 1579__SBML_DOT1SBML_DOT__peg_._669 or 1579__SBML_DOT1SBML_DOT__peg_._670 or 1579__SBML_DOT1SBML_DOT__peg_._71 or 1579__SBML_DOT1SBML_DOT__peg_._713 or 1579__SBML_DOT1SBML_DOT__peg_._714 or 1579__SBML_DOT1SBML_DOT__peg_._715 or 1579__SBML_DOT1SBML_DOT__peg_._74 or 1579__SBML_DOT1SBML_DOT__peg_._793)

66. Potassium uptake, EC 1.A.1.-.-
   K+ [extracellular] <-> K+ [cytosol]
   Genes: 1579__SBML_DOT1SBML_DOT__peg_._1878

67. oligopeptide-transporting ATPase, EC 3.6.3.23, 3.A.1.5.-
   H2O [cytosol] + ATP [cytosol] + Ala-His [extracellular] -> ADP [cytosol] + Phosphate [cytosol] + H+ [cytosol] + Ala-His [cytosol]
   Genes: (1579__SBML_DOT1SBML_DOT__peg_._1655 or 1579__SBML_DOT1SBML_DOT__peg_._710) or (1579__SBML_DOT1SBML_DOT__peg_._1653 or 1579__SBML_DOT1SBML_DOT__peg_._712) or (1579__SBML_DOT1SBML_DOT__peg_._1654 or 1579__SBML_DOT1SBML_DOT__peg_._709) or (1579__SBML_DOT1SBML_DOT__peg_._1649 or 1579__SBML_DOT1SBML_DOT__peg_._1650 or 1579__SBML_DOT1SBML_DOT__peg_._357 or 1579__SBML_DOT1SBML_DOT__peg_._619 or 1579__SBML_DOT1SBML_DOT__peg_._669 or 1579__SBML_DOT1SBML_DOT__peg_._670 or 1579__SBML_DOT1SBML_DOT__peg_._71 or 1579__SBML_DOT1SBML_DOT__peg_._713 or 1579__SBML_DOT1SBML_DOT__peg_._714 or 1579__SBML_DOT1SBML_DOT__peg_._715 or 1579__SBML_DOT1SBML_DOT__peg_._74 or 1579__SBML_DOT1SBML_DOT__peg_._793)

68. thiamine transport via ABC system, EC 7.6.2.p
   H2O [cytosol] + ATP [cytosol] + Thiamin [extracellular] -> ADP [cytosol] + Phosphate [cytosol] + H+ [cytosol] + Thiamin [cytosol]
   Genes: 1579__SBML_DOT1SBML_DOT__peg_._1552 and 1579__SBML_DOT1SBML_DOT__peg_._1553

69. CO2 transporter via diffusion
   CO2 [extracellular] <-> CO2 [cytosol]

70. Menaquinone transport
   Menaquinone 7 [extracellular] -> Menaquinone 7 [cytosol]

71. S-Adenosyl-L-homocysteine transporter
   S-Ribosylhomocysteine [cytosol] -> S-Ribosylhomocysteine [extracellular]

72. calcium transport in/out via proton antiporter, EC 2.A.19.-.-
   Ca2+ [extracellular] + H+ [cytosol] -> Ca2+ [cytosol] + H+ [extracellular]

73. Transport of putrescine, extracellular
   H+ [extracellular] + Putrescine [extracellular] -> H+ [cytosol] + Putrescine [cytosol]

74. Branched chain amino acid:H+ symporter (Isoleucine)
   H+ [extracellular] + L-Isoleucine [extracellular] -> H+ [cytosol] + L-Isoleucine [cytosol]

75. M-diaminopimelic acid ABC transport, EC 7.4.2.-
   H2O [cytosol] + ATP [cytosol] + meso-2,6-Diaminopimelate [extracellular] -> ADP [cytosol] + Phosphate [cytosol] + H+ [cytosol] + meso-2,6-Diaminopimelate [cytosol]

76. NMN permease
   Nicotinamide ribonucleotide [extracellular] -> Nicotinamide ribonucleotide [cytosol]

77. ARGt2
   L-Arginine [extracellular] + H+ [extracellular] -> L-Arginine [cytosol] + H+ [cytosol]

78. Heme transport via ABC system
   H2O [cytosol] + ATP [cytosol] + Heme [extracellular] -> ADP [cytosol] + Phosphate [cytosol] + Heme [cytosol] + H+ [cytosol]

79. L-valine transport in via proton symport
   H+ [extracellular] + L-Valine [extracellular] -> H+ [cytosol] + L-Valine [cytosol]

80. spermidine transport via ABC system, EC 3.6.3.31
   H2O [cytosol] + ATP [cytosol] + Spermidine [extracellular] -> ADP [cytosol] + Phosphate [cytosol] + H+ [cytosol] + Spermidine [cytosol]

81. L-lysine reversible transport via proton symport
   L-Lysine [extracellular] + H+ [extracellular] -> L-Lysine [cytosol] + H+ [cytosol]

82. Octadecanoate transport via proton symport
   H+ [extracellular] + ocdca [extracellular] -> H+ [cytosol] + ocdca [cytosol]

83. Pantothenate sodium symporter
   PAN [extracellular] + Na+ [extracellular] -> PAN [cytosol] + Na+ [cytosol]

84. chlorideion transport out via diffusion
   Cl- [extracellular] -> Cl- [cytosol]

85. L-tryptophan transport in via proton symport, EC 2.A.3.1.-
   L-Tryptophan [extracellular] + H+ [extracellular] -> L-Tryptophan [cytosol] + H+ [cytosol]

86. folate transport via proton simport
   H+ [extracellular] + Folate [extracellular] -> H+ [cytosol] + Folate [cytosol]

87. manganese transport in via proton symport, EC 2.A.55.-.-
   Mn2+ [extracellular] + H+ [extracellular] -> Mn2+ [cytosol] + H+ [cytosol]

88. sulfate transport in via proton symport, EC 2.A.53.-.-
   Sulfate [extracellular] + H+ [extracellular] -> Sulfate [cytosol] + H+ [cytosol]

89. Copper transport via ABC system
   H2O [cytosol] + ATP [cytosol] + Cu2+ [extracellular] -> ADP [cytosol] + Phosphate [cytosol] + Cu2+ [cytosol] + H+ [cytosol]
   Genes: 1579__SBML_DOT1SBML_DOT__peg_._1440 or 1579__SBML_DOT1SBML_DOT__peg_._67

90. Copper-transporting ATPase, EC 3.6.3.-, 3.6.3.4, 3.A.3.-.-
   H2O [cytosol] + ATP [cytosol] + Cu2+ [cytosol] -> ADP [cytosol] + Phosphate [cytosol] + Cu2+ [extracellular] + H+ [cytosol]
   Genes: 1579__SBML_DOT1SBML_DOT__peg_._1440 or 1579__SBML_DOT1SBML_DOT__peg_._67

91. Mg2+-importing ATPase, EC 3.6.3.2, 7.2.2.m
   H2O [cytosol] + ATP [cytosol] + Mg [extracellular] -> ADP [cytosol] + Phosphate [cytosol] + H+ [cytosol] + Mg [cytosol]

92. magnesium transport in/out via permease (no H+), EC 1.A.35.-.-
   Mg [cytosol] <-> Mg [extracellular]
   Genes: 1579__SBML_DOT1SBML_DOT__peg_._382

93. monosaccharide-transporting ATPase, EC 3.6.3.17
   H2O [cytosol] + ATP [cytosol] + D-Ribose [extracellular] -> ADP [cytosol] + Phosphate [cytosol] + H+ [cytosol] + D-Ribose [cytosol]
   Genes: 1579__SBML_DOT1SBML_DOT__peg_._537 and 1579__SBML_DOT1SBML_DOT__peg_._539 and 1579__SBML_DOT1SBML_DOT__peg_._540

94. D-ribose transport out via ABC system, EC 3.A.1.2.-
   H2O [cytosol] + ATP [cytosol] + D-Ribose [cytosol] -> ADP [cytosol] + Phosphate [cytosol] + H+ [cytosol] + D-Ribose [extracellular]
   Genes: 1579__SBML_DOT1SBML_DOT__peg_._537 and 1579__SBML_DOT1SBML_DOT__peg_._539 and 1579__SBML_DOT1SBML_DOT__peg_._540

Subsystem: Transport